phaeogem Ectocarpus sp3 FEMALE: nicotine biosynthesis
Organism: Ectocarpus
3 reactions and 6 genes.

reaction | equation | compartment | EC | gene rule | PMID
L-ASPARTATE-OXID-RXN: L-aspartate oxidase | L-aspartate + dioxygen -> H+ + 2-iminosuccinate + hydrogen peroxide | cytosol | - | Ecto_sp3_F_contig477_12110_1 and Ecto_sp3_F_contig19734_5818_1 | -
QUINOLINATE-SYNTHA-RXN: quinolinate synthase | 2-iminosuccinate + glycerone phosphate -> quinolinate + 2 H2O + phosphate | cytosol | - | (Ecto_sp3_F_contig717_15282_1 and Ecto_sp3_F_contig5755_13629_1) or (Ecto_sp3_F_contig717_15282_1) or (Ecto_sp3_F_contig5755_13629_1) | -
QUINOPRIBOTRANS-RXN: Nicotinate-nucleotide:pyrophosphate phosphoribosyltransferase | 5-phospho-α-D-ribose 1-diphosphate + quinolinate + 2 H+ -> β-nicotinate D-ribonucleotide + diphosphate + CO2 | cytosol | - | (Ecto_sp3_F_contig12802_2202_1) or (Ecto_sp3_F_contig1184_1514_1) | -

Genes: Ecto_sp3_F_contig477_12110_1, Ecto_sp3_F_contig19734_5818_1, Ecto_sp3_F_contig717_15282_1, Ecto_sp3_F_contig5755_13629_1, Ecto_sp3_F_contig12802_2202_1, Ecto_sp3_F_contig1184_1514_1